Transport, periplasmatic in Acinetobacter calcoaceticus ANC 3811 (part 1 of 2)
Subsystem of AGORA2 Acinetobacter calcoaceticus ANC 3811, a genome-scale metabolic model of Acinetobacter calcoaceticus ANC 3811, version 2.01. It holds 303 reactions.

- 2-Hydroxyphenylacetate [extracellular space] ⇌ 2-Hydroxyphenylacetate [periplasm]. 2-Hydroxyphenylacetate diffusion extracellular to periplasm, no gene assigned.
- 2-Hydroxyphenylacetate [periplasm] + H+ [periplasm] ⇌ 2-Hydroxyphenylacetate [cytosol] + H+ [cytosol]. 2-Hydroxyphenylacetate transport in via proton symport reversible, periplasmatic, no gene assigned.
- 4-Aminobutanoate [extracellular space] ⇌ 4-Aminobutanoate [periplasm]. 4-Aminobutanoate diffusion extracellular to periplasm, no gene assigned.
- 4-Aminobutanoate [periplasm] + H+ [periplasm] ⇌ 4-Aminobutanoate [cytosol] + H+ [cytosol]. Transport of 4-Aminobutyrate  via Proton Symport, Reversible, periplasmatic, no gene assigned.
- 4-hydroxyphenylacetate [extracellular space] ⇌ 4-hydroxyphenylacetate [periplasm]. 4-hydroxyphenylacetate diffusion extracellular to periplasm, no gene assigned.
- 4-hydroxyphenylacetate [periplasm] + H+ [periplasm] ⇌ 4-hydroxyphenylacetate [cytosol] + H+ [cytosol]. hydroxyphenylacetate transport in via proton symporter, periplasmatic, no gene assigned.
- 7-Aminoclonazepam [extracellular space] ⇌ 7-Aminoclonazepam [periplasm]. 7-Aminoclonazepam diffusion extracellular to periplasm, no gene assigned.
- 7-Aminoclonazepam [periplasm] ⇌ 7-Aminoclonazepam [cytosol]. 7-Aminoclonazepam transport, reversible, hypothetical reaction, periplasmatic, no gene assigned.
- Acetoacetate [extracellular space] ⇌ Acetoacetate [periplasm]. acetoacetate diffusion extracellular to periplasm, no gene assigned.
- Acetoacetate [periplasm] + H+ [periplasm] ⇌ Acetoacetate [cytosol] + H+ [cytosol]. Acetoacetate Transport via Proton Symport, periplasmatic, no gene assigned.
- N-acetyl-D-glucosamine [extracellular space] ⇌ N-acetyl-D-glucosamine [periplasm]. N-acetyl-D-glucosamine diffusion extracellular to periplasm, no gene assigned.
- N-acetyl-D-glucosamine [periplasm] + Phosphoenolpyruvate [cytosol] → N-acetyl-D-glucosamine 6-phosphate(2-) [cytosol] + Pyruvate [cytosol]. N-Acetyl-D-glucosamine transport via PEP:Pyr PTS, periplasmatic, no gene assigned.
- Acetate [extracellular space] ⇌ Acetate [periplasm]. acetate diffusion extracellular to periplasm, no gene assigned.
- Acetate [periplasm] ⇌ Acetate [cytosol]. acetate transporter, periplasmatic, no gene assigned.
- Adenine [extracellular space] ⇌ Adenine [periplasm]. Adenine diffusion extracellular to periplasm, no gene assigned.
- Adenosylcobalamin [extracellular space] ⇌ Adenosylcobalamin [periplasm]. Adenosylcobalamin diffusion extracellular to periplasm, no gene assigned.
- Adenosylcobalamin [periplasm] + ATP [cytosol] + H2O [cytosol] → Adenosylcobalamin [cytosol] + ADP [cytosol] + H+ [cytosol] + phosphate [cytosol]. Adenosylcobalamin transport via ABC system, periplasmatic, no gene assigned.
- 2-Oxoglutarate [extracellular space] ⇌ 2-Oxoglutarate [periplasm]. 2-Oxoglutarate diffusion extracellular to periplasm, no gene assigned.
- 2-Oxoglutarate [periplasm] + H+ [periplasm] ⇌ 2-Oxoglutarate [cytosol] + H+ [cytosol]. 2-oxoglutarate reversible transport via symport, periplasmatic, no gene assigned.
- L-alanyl-L-aspartate [extracellular space] ⇌ L-alanyl-L-aspartate [periplasm]. L-alanyl-L-aspartate diffusion extracellular to periplasm, no gene assigned.
- L-alanyl-L-aspartate [periplasm] + ATP [cytosol] + H2O [cytosol] → ADP [cytosol] + L-alanyl-L-aspartate [cytosol] + H+ [cytosol] + phosphate [cytosol]. L-alanyl-L-aspartate transport via ABC system, periplasmatic, no gene assigned.
- L-alanyl-L-glutamine [extracellular space] ⇌ L-alanyl-L-glutamine [periplasm]. L-alanyl-L-glutamine diffusion extracellular to periplasm, no gene assigned.
- L-alanyl-L-glutamine [periplasm] + ATP [cytosol] + H2O [cytosol] → ADP [cytosol] + L-alanyl-L-glutamine [cytosol] + H+ [cytosol] + phosphate [cytosol]. L-alanyl-L-glutamine transport via ABC system, periplasmatic, no gene assigned.
- L-alanyl-L-glutamate [extracellular space] ⇌ L-alanyl-L-glutamate [periplasm]. L-alanyl-L-glutamate diffusion extracellular to periplasm, no gene assigned.
- L-alanyl-L-glutamate [periplasm] + ATP [cytosol] + H2O [cytosol] → ADP [cytosol] + L-alanyl-L-glutamate [cytosol] + H+ [cytosol] + phosphate [cytosol]. L-alanyl-L-glutamate transport via ABC system, periplasmatic, no gene assigned.
- L-alanylglycine [extracellular space] ⇌ L-alanylglycine [periplasm]. L-alanylglycine diffusion extracellular to periplasm, no gene assigned.
- L-alanylglycine [periplasm] + ATP [cytosol] + H2O [cytosol] → ADP [cytosol] + L-alanylglycine [cytosol] + H+ [cytosol] + phosphate [cytosol]. L-alanylglycine transport via ABC system, periplasmatic, no gene assigned.
- L-alanyl-L-histidine [extracellular space] ⇌ L-alanyl-L-histidine [periplasm]. L-alanyl-L-histidine diffusion extracellular to periplasm, no gene assigned.
- L-alanyl-L-histidine [periplasm] + ATP [cytosol] + H2O [cytosol] → ADP [cytosol] + L-alanyl-L-histidine [cytosol] + H+ [cytosol] + phosphate [cytosol]. L-alanyl-L-histidine transport via ABC system, periplasmatic, no gene assigned.
- L-alanyl-L-leucine [extracellular space] ⇌ L-alanyl-L-leucine [periplasm]. L-alanyl-L-leucine diffusion extracellular to periplasm, no gene assigned.
- L-alanyl-L-leucine [periplasm] + ATP [cytosol] + H2O [cytosol] → ADP [cytosol] + L-alanyl-L-leucine [cytosol] + H+ [cytosol] + phosphate [cytosol]. L-alanyl-L-leucine transport via ABC system, periplasmatic, no gene assigned.
- L-alanyl-L-threonine [extracellular space] ⇌ L-alanyl-L-threonine [periplasm]. L-alanyl-L-threonine diffusion extracellular to periplasm, no gene assigned.
- L-alanyl-L-threonine [periplasm] + ATP [cytosol] + H2O [cytosol] → ADP [cytosol] + L-alanyl-L-threonine [cytosol] + H+ [cytosol] + phosphate [cytosol]. L-alanyl-L-threonine transport via ABC system, periplasmatic, no gene assigned.
- D-alanine [extracellular space] ⇌ D-alanine [periplasm]. D-alanine diffusion extracellular to periplasm, no gene assigned.
- D-alanine [periplasm] + H+ [periplasm] ⇌ D-alanine [cytosol] + H+ [cytosol]. D-Alanine Transport via Proton Symport, periplasmatic, no gene assigned.
- L-alanine [extracellular space] ⇌ L-alanine [periplasm]. L-alanine diffusion extracellular to periplasm, no gene assigned.
- L-alanine [periplasm] ⇌ L-alanine [cytosol]. Transport of Alanine via Pat4, periplasmatic, no gene assigned.
- L-alanine [periplasm] + H+ [periplasm] → L-alanine [cytosol] + H+ [cytosol]. L-alanine transport in via proton symport, periplasmatic, no gene assigned.
- L-alanine [periplasm] + Sodium [periplasm] → L-alanine [cytosol] + Sodium [cytosol]. Alanine-Sodium Symporter, periplasmatic, no gene assigned.
- Allantoin [extracellular space] ⇌ Allantoin [periplasm]. Allantoin diffusion extracellular to periplasm, no gene assigned.
- Allantoin [periplasm] + H+ [periplasm] ⇌ Allantoin [cytosol] + H+ [cytosol]. Allatoin transport in via proton symport, periplasmatic, no gene assigned.
- 7-Amino Nitrozepam [extracellular space] ⇌ 7-Amino Nitrozepam [periplasm]. 7-Amino Nitrozepam diffusion extracellular to periplasm, no gene assigned.
- 7-Amino Nitrozepam [periplasm] ⇌ 7-Amino Nitrozepam [cytosol]. 7-Amino Nitrozepam transport, reversible, hypothetical reaction, periplasmatic, no gene assigned.
- Arbutin [extracellular space] ⇌ Arbutin [periplasm]. Arbutin diffusion extracellular to periplasm, no gene assigned.
- Arbutin [periplasm] + Phosphoenolpyruvate [cytosol] → Arbutin 6-phosphate [cytosol] + Pyruvate [cytosol]. arbutin transport via PEP:Pyr PTS, periplasmatic, no gene assigned.
- L-arginine [extracellular space] ⇌ L-arginine [periplasm]. L-arginine diffusion extracellular to periplasm, no gene assigned.
- L-arginine [periplasm] + H+ [periplasm] → L-arginine [cytosol] + H+ [cytosol]. L arginine transport in via proton symport, periplasmatic, no gene assigned.
- L-arginine [periplasm] + Ornithine [cytosol] ⇌ L-arginine [cytosol] + Ornithine [periplasm]. Y+Lat2 Utilized Transport, periplasmatic, no gene assigned.
- ATP [cytosol] + H2O [cytosol] + Ornithine [periplasm] → ADP [cytosol] + H+ [cytosol] + Ornithine [cytosol] + phosphate [cytosol]. ornithine transport via ABC system, periplasmatic (EC 3.6.3.21), no gene assigned.
- H+ [periplasm] + Ornithine [periplasm] ⇌ H+ [cytosol] + Ornithine [cytosol]. orntithine reversible transport in via proton symport, periplasmatic, no gene assigned.
- Ornithine [extracellular space] ⇌ Ornithine [periplasm]. Ornithine diffusion extracellular to periplasm, no gene assigned.
- L-aspartate [extracellular space] ⇌ L-aspartate [periplasm]. L-aspartate diffusion extracellular to periplasm, no gene assigned.
- L-aspartate [periplasm] + ATP [cytosol] + H2O [cytosol] → ADP [cytosol] + L-aspartate [cytosol] + H+ [cytosol] + phosphate [cytosol]. L-aspartate transport via ABC system, periplasmatic (EC 3.6.3.21), no gene assigned.
- L-aspartate [periplasm] + H+ [periplasm] ⇌ L-aspartate [cytosol] + H+ [cytosol]. L-aspartate reversible transport via proton symport, periplasmatic, no gene assigned.
- L-aspartate [periplasm] + 2 H+ [periplasm] → L-aspartate [cytosol] + 2 H+ [cytosol]. Aspartate transport via proton symport (2 H) irreversible, periplasmatic, no gene assigned.
- (R)-3-hydroxybutyrate [extracellular space] ⇌ (R)-3-hydroxybutyrate [periplasm]. (R)-3-hydroxybutyrate diffusion extracellular to periplasm, no gene assigned.
- (R)-3-hydroxybutyrate [periplasm] ⇌ (R)-3-hydroxybutyrate [cytosol]. Transport of (R)-3-hydroxybutanoate [extraorganism-cytosol](passive), periplasmatic, no gene assigned.
- butanesulfonate [extracellular space] ⇌ butanesulfonate [periplasm]. butanesulfonate diffusion extracellular to periplasm, no gene assigned.
- ATP [cytosol] + butanesulfonate [periplasm] + H2O [cytosol] → ADP [cytosol] + butanesulfonate [cytosol] + H+ [cytosol] + phosphate [cytosol]. butanesulfonate transport via ABC system, periplasmatic, no gene assigned.
- Butyrate [extracellular space] ⇌ Butyrate [periplasm]. butyrate diffusion extracellular to periplasm, no gene assigned.
- Butyrate [periplasm] + H+ [periplasm] ⇌ Butyrate [cytosol] + H+ [cytosol]. Butyrate Transport via Proton Symport, Reversible, periplasmatic, no gene assigned.
- calcium(2+) [extracellular space] ⇌ calcium(2+) [periplasm]. calcium(2+) diffusion extracellular to periplasm (EC 3.6.3.8), no gene assigned.
- calcium(2+) [periplasm] + H+ [cytosol] → calcium(2+) [cytosol] + H+ [periplasm]. Calcium transport via proton antiport, irreversible, periplasmatic, no gene assigned.
- Cob(I)alamin [extracellular space] ⇌ Cob(I)alamin [periplasm]. Cob(I)alamin diffusion extracellular to periplasm, no gene assigned.
- ATP [cytosol] + Cob(I)alamin [periplasm] + H2O [cytosol] → ADP [cytosol] + Cob(I)alamin [cytosol] + H+ [cytosol] + phosphate [cytosol]. Cob(1)alamin transport via ABC system, periplasmatic (EC 3.6.3.33), no gene assigned.
- Cob(II)alamin [extracellular space] ⇌ Cob(II)alamin [periplasm]. Cob(II)alamin diffusion extracellular to periplasm, no gene assigned.
- ATP [cytosol] + Cob(II)alamin [periplasm] + H2O [cytosol] → ADP [cytosol] + Cob(II)alamin [cytosol] + H+ [cytosol] + phosphate [cytosol]. Cob(II)alamin transport via ABC system, periplasmatic, no gene assigned.
- ATP [cytosol] + Cadmium [cytosol] + H2O [cytosol] → ADP [cytosol] + Cadmium [periplasm] + H+ [cytosol] + phosphate [cytosol]. cadmium transport out via ABC system, periplasmatic, no gene assigned.
- Cadmium [cytosol] + H+ [periplasm] + potassium [periplasm] ⇌ Cadmium [periplasm] + H+ [cytosol] + potassium [cytosol]. cadmium transport out via antiport, reversible, periplasmatic, no gene assigned.
- Cadmium [extracellular space] ⇌ Cadmium [periplasm]. Cadmium diffusion extracellular to periplasm, no gene assigned.
- potassium [periplasm] ⇌ potassium [cytosol]. potassium transport via uniport reversible (facilitated diffusion), periplasmatic, no gene assigned.
- H+ [periplasm] + potassium [cytosol] → H+ [cytosol] + potassium [periplasm]. potassium proton antiporter irreversible, periplasmatic, no gene assigned.
- potassium [extracellular space] ⇌ potassium [periplasm]. potassium diffusion extracellular to periplasm, no gene assigned.
- H+ [periplasm] + potassium [periplasm] + Zinc [cytosol] ⇌ H+ [cytosol] + potassium [cytosol] + Zinc [periplasm]. ZN2t4, periplasmatic, no gene assigned.
- Zinc [extracellular space] ⇌ Zinc [periplasm]. Zinc diffusion extracellular to periplasm, no gene assigned.
- ATP [cytosol] + H2O [cytosol] + Zinc [periplasm] → ADP [cytosol] + H+ [cytosol] + phosphate [cytosol] + Zinc [cytosol]. zinc transport via ABC system, periplasmatic (EC 3.6.3.5), no gene assigned.
- L-cysteinylglycine [extracellular space] ⇌ L-cysteinylglycine [periplasm]. L-cysteinylglycine diffusion extracellular to periplasm, no gene assigned.
- ATP [cytosol] + L-cysteinylglycine [periplasm] + H2O [cytosol] → ADP [cytosol] + L-cysteinylglycine [cytosol] + H+ [cytosol] + phosphate [cytosol]. L-cysteinylglycine transport via ABC system, periplasmatic, no gene assigned.
- Chloramphenicol [extracellular space] ⇌ Chloramphenicol [periplasm]. Chloramphenicol diffusion extracellular to periplasm, no gene assigned.
- Chloramphenicol [periplasm] ⇌ Chloramphenicol [cytosol]. Chloramphenicol transport, reversible, hypothetical reaction, periplasmatic, no gene assigned.
- Choline [extracellular space] ⇌ Choline [periplasm]. Choline diffusion extracellular to periplasm, no gene assigned.
- Choline [periplasm] + H+ [periplasm] ⇌ Choline [cytosol] + H+ [cytosol]. choline transport via proton symport, reversible, periplasmatic, no gene assigned.
- Citrate [extracellular space] ⇌ Citrate [periplasm]. Citrate diffusion extracellular to periplasm, no gene assigned.
- ATP [cytosol] + 2 Citrate [periplasm] + Fe3+ [periplasm] + H2O [cytosol] → ADP [cytosol] + 2 Citrate [cytosol] + Fe3+ [cytosol] + H+ [cytosol] + phosphate [cytosol]. iron (III) dicitrate transport via ABC system, periplasmatic, no gene assigned.
- Chloride [extracellular space] ⇌ Chloride [periplasm]. Chloride diffusion extracellular to periplasm, no gene assigned.
- Chloride [periplasm] ⇌ Chloride [cytosol]. Major Facilitator(MFS) TCDB:2.A.1.14.6, periplasmatic, no gene assigned.
- CO2 [extracellular space] ⇌ CO2 [periplasm]. carbon dioxide diffusion extracellular to periplasm, no gene assigned.
- CO2 [periplasm] ⇌ CO2 [cytosol]. CO2 Transporter via Diffusion, periplasmatic, no gene assigned.
- Co2+ [extracellular space] ⇌ Co2+ [periplasm]. Co2+ diffusion extracellular to periplasm, no gene assigned.
- Co2+ [cytosol] ⇌ Co2+ [periplasm]. cobalt transport in/out via permease (no H+), periplasmatic, no gene assigned.
- cytosine [extracellular space] ⇌ cytosine [periplasm]. cytosine diffusion extracellular to periplasm, no gene assigned.
- cytosine [periplasm] + H+ [periplasm] → cytosine [cytosol] + H+ [cytosol]. cytosine transport in via proton symport, periplasmatic, no gene assigned.
- Cu2+ [extracellular space] ⇌ Cu2+ [periplasm]. Cu2+ diffusion extracellular to periplasm, no gene assigned.
- ATP [cytosol] + Cu2+ [periplasm] + H2O [cytosol] → ADP [cytosol] + Cu2+ [cytosol] + H+ [cytosol] + phosphate [cytosol]. Copper transport via ABC system, periplasmatic, no gene assigned.
- ATP [cytosol] + Cu2+ [cytosol] + H2O [cytosol] → ADP [cytosol] + Cu2+ [periplasm] + H+ [cytosol] + phosphate [cytosol]. Copper export via ATPase, periplasmatic, no gene assigned.
- Clonazepam [extracellular space] ⇌ Clonazepam [periplasm]. Clonazepam diffusion extracellular to periplasm, no gene assigned.
- Clonazepam [periplasm] ⇌ Clonazepam [cytosol]. Clonazepam transport, reversible, hypothetical reaction, periplasmatic, no gene assigned.
- Ethanolamine [extracellular space] ⇌ Ethanolamine [periplasm]. etha[c] diffusion extracellular to periplasm, no gene assigned.
- Ethanolamine [periplasm] + H+ [periplasm] → Ethanolamine [cytosol] + H+ [cytosol]. Ethanolamine transport in via proton symport, periplasmatic, no gene assigned.
- ethanesulfonate [extracellular space] ⇌ ethanesulfonate [periplasm]. ethanesulfonate diffusion extracellular to periplasm, no gene assigned.
- ATP [cytosol] + ethanesulfonate [periplasm] + H2O [cytosol] → ADP [cytosol] + ethanesulfonate [cytosol] + H+ [cytosol] + phosphate [cytosol]. ethanesulfonate transport via ABC system, periplasmatic, no gene assigned.
- Fe2+ [extracellular space] ⇌ Fe2+ [periplasm]. Fe2+ diffusion extracellular to periplasm, no gene assigned.
- ATP [cytosol] + Fe2+ [periplasm] + H2O [cytosol] → ADP [cytosol] + Fe2+ [cytosol] + H+ [cytosol] + phosphate [cytosol]. iron (II) transport via ABC system, periplasmatic, no gene assigned.
- Fe3+ [extracellular space] ⇌ Fe3+ [periplasm]. Fe3+ diffusion extracellular to periplasm, no gene assigned.
- ATP [cytosol] + Fe3+ [periplasm] + H2O [cytosol] → ADP [cytosol] + Fe3+ [cytosol] + H+ [cytosol] + phosphate [cytosol]. iron (III) transport via ABC system, periplasmatic (EC 3.6.3.30), no gene assigned.
- D-Fructose [extracellular space] ⇌ D-Fructose [periplasm]. D-Fructose diffusion extracellular to periplasm, no gene assigned.
- D-Fructose [periplasm] + Phosphoenolpyruvate [cytosol] → D-Fructose 1-phosphate [cytosol] + Pyruvate [cytosol]. D-fructose transport via PEP:Pyr PTS, periplasmatic, no gene assigned.
- Fumarate [extracellular space] ⇌ Fumarate [periplasm]. Fumarate diffusion extracellular to periplasm, no gene assigned.
- Fumarate [periplasm] + 2 H+ [periplasm] → Fumarate [cytosol] + 2 H+ [cytosol]. Fumarate transport via proton symport (2 H), periplasmatic, no gene assigned.
- Fumarate [cytosol] ⇌ Fumarate [periplasm]. Fumarate transport via diffusion, periplasmatic, no gene assigned.
- D-Galactonate [extracellular space] ⇌ D-Galactonate [periplasm]. D-Galactonate diffusion extracellular to periplasm, no gene assigned.
- D-Galactonate [periplasm] + H+ [periplasm] ⇌ D-Galactonate [cytosol] + H+ [cytosol]. D-galactonate transport via proton symport, reversible, periplasmatic, no gene assigned.
- galactitol [extracellular space] ⇌ galactitol [periplasm]. galactitol diffusion extracellular to periplasm, no gene assigned.
- galactitol [periplasm] + Phosphoenolpyruvate [cytosol] → Galactitol 1-phosphate [cytosol] + Pyruvate [cytosol]. Galactitol transport via PEP:Pyr PTS, periplasmatic, no gene assigned.
- D-Glucosamine [extracellular space] ⇌ D-Glucosamine [periplasm]. D-Glucosamine diffusion extracellular to periplasm, no gene assigned.
- D-Glucosamine [periplasm] + Phosphoenolpyruvate [cytosol] → D-Glucosamine 6-phosphate [cytosol] + Pyruvate [cytosol]. D-glucosamine transport via PEP:Pyr PTS, periplasmatic, no gene assigned.
- D-gluconate [extracellular space] ⇌ D-gluconate [periplasm]. D-gluconate diffusion extracellular to periplasm, no gene assigned.
- D-glucose [extracellular space] ⇌ D-glucose [periplasm]. D-glucose diffusion extracellular to periplasm, no gene assigned.
- ATP [cytosol] + D-glucose [periplasm] + H2O [cytosol] → ADP [cytosol] + D-glucose [cytosol] + H+ [cytosol] + phosphate [cytosol]. D-glucose transport via ABC system, periplasmatic (EC 3.6.3.17), no gene assigned.
- D-glucose [periplasm] + Phosphoenolpyruvate [cytosol] → D-Glucose 6-phosphate [cytosol] + Pyruvate [cytosol]. D-glucose transport via PEP:Pyr PTS, periplasmatic, no gene assigned.
- L-glutamate [extracellular space] ⇌ L-glutamate [periplasm]. L-glutamate diffusion extracellular to periplasm, no gene assigned.
- ATP [cytosol] + L-glutamate [periplasm] + H2O [cytosol] → ADP [cytosol] + L-glutamate [cytosol] + H+ [cytosol] + phosphate [cytosol]. L-glutamate transport via ABC system, periplasmatic (EC 3.6.3.21), no gene assigned.
- L-glutamate [periplasm] + H+ [periplasm] ⇌ L-glutamate [cytosol] + H+ [cytosol]. L-glutamate transport via proton symport, reversible, periplasmatic, no gene assigned.
- L-glutamate [periplasm] + Sodium [periplasm] ⇌ L-glutamate [cytosol] + Sodium [cytosol]. Na+/glutamate symport (reversible), periplasmatic, no gene assigned.
- Glycyl-L-asparagine [extracellular space] ⇌ Glycyl-L-asparagine [periplasm]. Glycyl-L-asparagine diffusion extracellular to periplasm, no gene assigned.
- ATP [cytosol] + Glycyl-L-asparagine [periplasm] + H2O [cytosol] → ADP [cytosol] + Glycyl-L-asparagine [cytosol] + H+ [cytosol] + phosphate [cytosol]. Glycyl-L-asparagine transport via ABC system, periplasmatic, no gene assigned.
- Glycyl-L-aspartate [extracellular space] ⇌ Glycyl-L-aspartate [periplasm]. Glycyl-L-aspartate diffusion extracellular to periplasm, no gene assigned.
- ATP [cytosol] + Glycyl-L-aspartate [periplasm] + H2O [cytosol] → ADP [cytosol] + Glycyl-L-aspartate [cytosol] + H+ [cytosol] + phosphate [cytosol]. Glycyl-L-aspartate transport via ABC system, periplasmatic, no gene assigned.
- glycine betaine [extracellular space] ⇌ glycine betaine [periplasm]. glycine betaine diffusion extracellular to periplasm, no gene assigned.
- ATP [cytosol] + glycine betaine [periplasm] + H2O [cytosol] → ADP [cytosol] + glycine betaine [cytosol] + H+ [cytosol] + phosphate [cytosol]. Glycine betaine transport via ABC system, periplasmatic, no gene assigned.
- Gly-Cys [extracellular space] ⇌ Gly-Cys [periplasm]. Gly-Cys diffusion extracellular to periplasm, no gene assigned.
- ATP [cytosol] + Gly-Cys [periplasm] + H2O [cytosol] → ADP [cytosol] + Gly-Cys [cytosol] + H+ [cytosol] + phosphate [cytosol]. Gly-Cys ABC transporter, periplasmatic, no gene assigned.
- Glycyl-L-glutamine [extracellular space] ⇌ Glycyl-L-glutamine [periplasm]. Glycyl-L-glutamine diffusion extracellular to periplasm, no gene assigned.
- ATP [cytosol] + Glycyl-L-glutamine [periplasm] + H2O [cytosol] → ADP [cytosol] + Glycyl-L-glutamine [cytosol] + H+ [cytosol] + phosphate [cytosol]. Glycyl-L-glutamine transport via ABC system, periplasmatic, no gene assigned.
- Glycyl-L-glutamate [extracellular space] ⇌ Glycyl-L-glutamate [periplasm]. Glycyl-L-glutamate diffusion extracellular to periplasm, no gene assigned.
- ATP [cytosol] + Glycyl-L-glutamate [periplasm] + H2O [cytosol] → ADP [cytosol] + Glycyl-L-glutamate [cytosol] + H+ [cytosol] + phosphate [cytosol]. Glycyl-L-glutamate transport via ABC system, periplasmatic, no gene assigned.
- Glycylleucine [extracellular space] ⇌ Glycylleucine [periplasm]. Glycylleucine diffusion extracellular to periplasm, no gene assigned.
- Glycylleucine [periplasm] + H+ [periplasm] → Glycylleucine [cytosol] + H+ [cytosol]. Transport of Glycylleucine by the Apical Pept1 Amino Acid Transporters, periplasmatic, no gene assigned.
- Glycyl-L-methionine [extracellular space] ⇌ Glycyl-L-methionine [periplasm]. Glycyl-L-methionine diffusion extracellular to periplasm, no gene assigned.
- ATP [cytosol] + Glycyl-L-methionine [periplasm] + H2O [cytosol] → ADP [cytosol] + Glycyl-L-methionine [cytosol] + H+ [cytosol] + phosphate [cytosol]. Glycyl-L-methionine transport via ABC system, periplasmatic, no gene assigned.
- Glycylphenylalanine [extracellular space] ⇌ Glycylphenylalanine [periplasm]. Glycylphenylalanine diffusion extracellular to periplasm, no gene assigned.
- ATP [cytosol] + Glycylphenylalanine [periplasm] + H2O [cytosol] → ADP [cytosol] + Glycylphenylalanine [cytosol] + H+ [cytosol] + phosphate [cytosol]. Glycyl-L-phenylalanine transport via ABC system, periplasmatic, no gene assigned.
- Glycylproline [extracellular space] ⇌ Glycylproline [periplasm]. Glycylproline diffusion extracellular to periplasm, no gene assigned.
- ATP [cytosol] + Glycylproline [periplasm] + H2O [cytosol] → ADP [cytosol] + Glycylproline [cytosol] + H+ [cytosol] + phosphate [cytosol]. Glycyl-L-proline transport via ABC system, periplasmatic, no gene assigned.
- Glycyl-L-tyrosine [extracellular space] ⇌ Glycyl-L-tyrosine [periplasm]. Glycyl-L-tyrosine diffusion extracellular to periplasm, no gene assigned.
- ATP [cytosol] + Glycyl-L-tyrosine [periplasm] + H2O [cytosol] → ADP [cytosol] + Glycyl-L-tyrosine [cytosol] + H+ [cytosol] + phosphate [cytosol]. Glycyl-L-tyrosine transport via ABC system, periplasmatic, no gene assigned.
- Glycine [extracellular space] ⇌ Glycine [periplasm]. Glycine diffusion extracellular to periplasm, no gene assigned.